A KEGG organism pathway
Organism: Streptomyces noursei ATCC 11455 (Prokaryotes > Bacteria > Actinomycetota > Streptomyces)
Derived from the reference map by orthology, which does not show that the pathway is active here.

Reaction sequence 1 (genes listed for only part of it)
Step 1: p-Xylene => 4-Methylbenzyl alcohol. Reaction R05288. No gene is listed for this step.
Step 2: 4-Methylbenzyl alcohol => p-Tolualdehyde. 4-Methylbenzyl alcohol + NAD+ <=> p-Tolualdehyde + NADH + H+ (R05282, EC 1.1.1.90). Catalysed by aryl-alcohol dehydrogenase: geoA (SNOUR_39080).
Step 3: p-Tolualdehyde => Toluate. p-Tolualdehyde + NADP+ + H2O <=> Toluate + NADPH + H+ (R05289, EC 1.2.1.28). Catalysed by benzaldehyde dehydrogenase (NAD): SNOUR_11925.
Step 4: New starting compound: o-Xylene => 2-Methylbenzyl alcohol. Reaction R05442. No gene is listed for this step.
Step 5: 2-Methylbenzyl alcohol => 2-Methylbenzaldehyde. 2-Methylbenzyl alcohol + NAD+ <=> 2-Methylbenzaldehyde + NADH + H+ (R05348, EC 1.1.1.90). Catalysed by aryl-alcohol dehydrogenase: geoA.
Step 6: 2-Methylbenzaldehyde => o-Toluate. 2-Methylbenzaldehyde + NADP+ + H2O <=> o-Toluate + NADPH + H+ (R05663, EC 1.2.1.28). Catalysed by benzaldehyde dehydrogenase (NAD): SNOUR_11925.
Step 7: New starting compound: m-Xylene => 3-Methylbenzyl alcohol. Reaction R05443. No gene is listed for this step.
Step 8: 3-Methylbenzyl alcohol => 3-Methylbenzaldehyde. 3-Methylbenzyl alcohol + NAD+ <=> 3-Methylbenzaldehyde + NADH + H+ (R05347, EC 1.1.1.90). Catalysed by aryl-alcohol dehydrogenase: geoA.
Step 9: 3-Methylbenzaldehyde => m-Methylbenzoate. 3-Methylbenzaldehyde + NADP+ + H2O <=> m-Methylbenzoate + NADPH + H+ (R05664, EC 1.2.1.28). Catalysed by benzaldehyde dehydrogenase (NAD): SNOUR_11925.

Reaction sequence 2 (genes listed for only part of it)
Step 1: Toluene => Benzyl alcohol. Reaction R02550. No gene is listed for this step.
Step 2: Benzyl alcohol => Benzaldehyde. Benzyl alcohol + NAD+ <=> Benzaldehyde + NADH + H+ (R01763, EC 1.1.1.90). Catalysed by aryl-alcohol dehydrogenase: geoA.
Step 3: Benzaldehyde => Benzoate. Benzaldehyde + NAD+ + H2O <=> Benzoate + NADH + H+ (R01419, EC 1.2.1.28). Catalysed by benzaldehyde dehydrogenase (NAD): SNOUR_11925.

Further reactions
  trans-Cinnamate => cis-3-(3-Carboxyethenyl)-3,5-cyclohexadiene-1,2-diol. trans-Cinnamate + Oxygen + NADH + H+ <=> cis-3-(3-Carboxyethenyl)-3,5-cyclohexadiene-1,2-diol + NAD+ (R06783, EC 1.14.12.19). Catalysed by 3-phenylpropionate/trans-cinnamate dioxygenase ferredoxin reductase component: SNOUR_18700, SNOUR_28015, SNOUR_29825, fprA (SNOUR_38225), SNOUR_39060; 3-phenylpropionate/trans-cinnamate dioxygenase ferredoxin component: SNOUR_30755, SNOUR_35715.
  trans-3-Hydroxycinnamate => trans-2,3-Dihydroxycinnamate. trans-3-Hydroxycinnamate + Oxygen + NADH + H+ <=> trans-2,3-Dihydroxycinnamate + H2O + NAD+ (R06787, EC 1.14.13.127). Catalysed by 3-(3-hydroxy-phenyl)propionate hydroxylase: SNOUR_12895.
  5-Carboxymethyl-2-hydroxymuconate <=> 5-Carboxy-2-oxohept-3-enedioate (R04379, EC 5.3.3.10). Catalysed by 5-carboxymethyl-2-hydroxymuconate isomerase: SNOUR_03895, SNOUR_39355.
  2-Oxo-2,3-dihydrofuran-5-acetate => 3-Oxoadipate. 2-Oxo-2,3-dihydrofuran-5-acetate + H2O <=> 3-Oxoadipate (R02991, EC 3.1.1.24). Catalysed by 3-oxoadipate enol-lactonase: SNOUR_02680, SNOUR_36865; 3-oxoadipate enol-lactonase / 4-carboxymuconolactone decarboxylase: SNOUR_10990.
  3,4-Dihydroxybenzoate => 3-Carboxy-cis,cis-muconate. 3,4-Dihydroxybenzoate + Oxygen <=> 3-Carboxy-cis,cis-muconate (R01631, EC 1.13.11.3). Catalysed by protocatechuate 3,4-dioxygenase, alpha subunit: SNOUR_11580; protocatechuate 3,4-dioxygenase, beta subunit: SNOUR_11585, SNOUR_39675.
  3-Carboxy-cis,cis-muconate => 2-Carboxy-2,5-dihydro-5-oxofuran-2-acetate. 2-Carboxy-2,5-dihydro-5-oxofuran-2-acetate <=> 3-Carboxy-cis,cis-muconate (R03307, EC 5.5.1.2). Catalysed by 3-carboxy-cis,cis-muconate cycloisomerase: SNOUR_39680.
  2-Carboxy-2,5-dihydro-5-oxofuran-2-acetate => 2-Oxo-2,3-dihydrofuran-5-acetate. 2-Carboxy-2,5-dihydro-5-oxofuran-2-acetate <=> 2-Oxo-2,3-dihydrofuran-5-acetate + CO2 (R03470, EC 4.1.1.44). Catalysed by 4-carboxymuconolactone decarboxylase: SNOUR_06825; 3-oxoadipate enol-lactonase / 4-carboxymuconolactone decarboxylase: SNOUR_10990.
  4-Hydroxybenzoate => 3,4-Dihydroxybenzoate. 4-Hydroxybenzoate + Oxygen + NADPH + H+ <=> 3,4-Dihydroxybenzoate + NADP+ + H2O (R01298, EC 1.14.13.2). Catalysed by p-hydroxybenzoate 3-monooxygenase: SNOUR_11565, SNOUR_33840.
  3-Hydroxybenzaldehyde => 3-Hydroxybenzoate. 3-Hydroxybenzaldehyde + NAD+ + H2O <=> 3-Hydroxybenzoate + NADH + H+ (R07667, EC 1.2.1.28). Catalysed by benzaldehyde dehydrogenase (NAD): SNOUR_11925.
  Phenol => 4-Hydroxybenzoate. 4-Hydroxybenzoate <=> Phenol + CO2 (R01238, EC 4.1.1.61). Catalysed by flavin prenyltransferase: pad1 (SNOUR_06675), SNOUR_22760.
  Adipate semialdehyde => Adipate. Adipate semialdehyde + NADP+ + H2O <=> Adipate + NADPH + H+ (R05099, EC 1.2.1.4). Catalysed by NADP-dependent aldehyde dehydrogenase: SNOUR_30860.
  3-(3-Hydroxyphenyl)propanoic acid => 3-(2,3-Dihydroxyphenyl)propanoate. 3-(3-Hydroxyphenyl)propanoic acid + Oxygen + NADH + H+ <=> 3-(2,3-Dihydroxyphenyl)propanoate + H2O + NAD+ (R06786, EC 1.14.13.127). Catalysed by 3-(3-hydroxy-phenyl)propionate hydroxylase: SNOUR_12895.
  Phenylpropanoate => cis-3-(Carboxy-ethyl)-3,5-cyclo-hexadiene-1,2-diol. Phenylpropanoate + Oxygen + NADH + H+ <=> cis-3-(Carboxy-ethyl)-3,5-cyclo-hexadiene-1,2-diol + NAD+ (R06782, EC 1.14.12.19). Catalysed by 3-phenylpropionate/trans-cinnamate dioxygenase ferredoxin reductase component: SNOUR_18700, SNOUR_28015, SNOUR_29825, fprA, SNOUR_39060; 3-phenylpropionate/trans-cinnamate dioxygenase ferredoxin component: SNOUR_30755, SNOUR_35715.
  1-Hydroxymethylnaphthalene => 1-Naphthaldehyde. 1-Hydroxymethylnaphthalene + NAD+ <=> 1-Naphthaldehyde + NADH + H+ (R06917, EC 1.1.1.1). Catalysed by S-(hydroxymethyl)glutathione dehydrogenase / alcohol dehydrogenase: SNOUR_28775, SNOUR_31780; alcohol dehydrogenase, propanol-preferring: adhA (SNOUR_05010).
  (2-Naphthyl)methanol => 2-Naphthaldehyde. (2-Naphthyl)methanol + NAD+ <=> 2-Naphthaldehyde + NADH + H+ (R06927, EC 1.1.1.1). Catalysed by S-(hydroxymethyl)glutathione dehydrogenase / alcohol dehydrogenase: SNOUR_28775, SNOUR_31780; alcohol dehydrogenase, propanol-preferring: adhA.

This pathway is Degradation of aromatic compounds - Streptomyces noursei ATCC 11455.
KEGG pathway snr01220
Class: Pathway map

Microorganisms are known to be capable of degrading diverse chemical substances including man-made chemicals in the environment that are mostly aromatic compounds. This diagram illustrates combination patterns of reaction modules for biodegradation of aromatic compounds, consisting of three main types of ring dihydroxylation modules, followed by meta- or ortho-cleavage modules, together with an optional preprocessing module for converting methyl group to carboxyl group on the aromatic ring.
